Streptococcus_criceti_MAG_01_testmultiplegenomes (TheMEMOLab/SalmonMicrobialGenomeAtlas_SMGA): Pentose and glucuronate interconversions
Organism: Streptococcus criceti
4 reactions and 5 genes.

reaction | equation | compartment | EC | gene rule | PMID
ABTOXy: L-arabinitol:NADP oxidoreductase | L-arabinitol + Nicotinamide adenine dinucleotide phosphate <-> L-arabinose + proton + Nicotinamide adenine dinucleotide phosphate - reduced | cytosol | - | Streptococcus_criceti_MAG_01__testmultiplegenomes.RAST.CDS.1856 or Streptococcus_criceti_MAG_01__testmultiplegenomes.RAST.CDS.2022 | -
KG6PDC: 3-keto-L-gulonate 6-phosphate decarboxylase | 3-keto-L-gulonate-6-phosphate + proton -> Carbon dioxide + L-Xylulose 5-phosphate | cytosol | 4.1.1.85 | Streptococcus_criceti_MAG_01__testmultiplegenomes.RAST.CDS.451 | -
RB5PE: L-ribulose-5-phosphate 3-epimerase | L-Ribulose 5-phosphate <-> L-Xylulose 5-phosphate | cytosol | - | Streptococcus_criceti_MAG_01__testmultiplegenomes.RAST.CDS.452 | -
RBP4E: L-ribulose-phosphate 4-epimerase | L-Ribulose 5-phosphate <-> D-xylulose 5-phosphate(2-) | cytosol | 5.1.3.4 | Streptococcus_criceti_MAG_01__testmultiplegenomes.RAST.CDS.453 | -